Klebsiella pneumoniae subsp. pneumoniae MGH 78578 (cnapy-org/metabolic-pathway-maps): Exchange and demand reactions
Organism: Klebsiella pneumoniae subsp. pneumoniae MGH 78578
291 reactions.

Boundary reactions, extracellular space, leaves the system: (S)-Propane-1,2-diol; 1,3-Propanediol; 1,4-alpha-D-glucan; 1,5-Diaminopentane; 2',3'-Cyclic AMP; 2',3'-Cyclic CMP; 2',3'-Cyclic GMP; 2',3'-Cyclic UMP; 2,3-diaminopropionate; Meso-2,6-Diaminoheptanedioate; 2-Dehydro-3-deoxy-D-gluconate; 3,4-Dihydroxyphenylacetaldehyde; 3'-AMP; 3'-cmp; 3'-GMP; 3-hydroxycinnamic acid; 3-(3-hydroxy-phenyl)propionate; 3'-UMP; 4-Aminobutanoate; 4-Hydroxyphenylacetaldehyde; 4-Hydroxyphenylacetate; 5-Dehydro-D-gluconate; L-alanine-D-glutamate-meso-2,6-diaminoheptanedioate; L-alanine-D-glutamate-meso-2,6-diaminoheptanedioate-D-alanine; D-Arabitol; Acetate; Acetaldehyde; N-Acetyl-D-galactosamine; N-Acetyl-D-galactosamine 1-phosphate; N-Acetyl-D-glucosamine; N-Acetyl-D-glucosamine 1-phosphate; N-Acetyl-D-mannosamine; N-Acetylmuramate; 4-Amino-4-deoxy-L-arabinose modified core oligosaccharide lipid A; O-Acetyl-L-serine; Adenine; Adenosine; Adenosylcobalamin; Silver; Agmatine; 2-Oxoglutarate; Beta-Alanine; D-Alanine; L-Alanine; D-Alanyl-D-alanine; D-Allose; AMP; N-Acetyl-D-glucosamine(anhydrous)N-Acetylmuramic acid; L-Arabinose; L-Arginine; L-Ascorbate; L-Asparagine; Arsenite; L-Aspartate; R R 2 3 Butanediol C4H10O2; Butyrate (n-C4:0); Butanesulfonate; Benzoate; Cobinamide; Cob(I)alamin; Cadmium; Cellobiose; Cys-Gly; Choline; Citrate; CMP; Core oligosaccharide lipid A; L-Carnitine; Cytosine; Cu+; Hydrogen cyanide; Cyanate; D-Cysteine; L-Cysteine; Cytidine; Deoxyadenosine; DAMP; Decanoate (n-C10:0); DCMP; Deoxycytidine; Dodecanoate (n-C12:0); DGMP; Deoxyguanosine; Dihydroxyacetone; Diacetyl; DIMP; Deoxyinosine; Dimethyl sulfide; Dimethyl sulfoxide; Dopamine; DTMP; DUMP; Deoxyuridine; Ethanolamine; Ethanesulfonate; Ethanol; D-Fructose 6-phosphate; Formaldehyde; Ferric 2,3-dihydroxybenzoylserine; Fe(III)hydroxamate; Ferrichrome; Fe-enterobactin; Ferroxamine; Formate; D-Fructose; Fructoselysine; D-Fructuronate; L-Fucose; Fumarate; D-Glucose 1-phosphate; Sn-Glycero-3-phosphocholine; Sn-Glycero-3-phosphoethanolamine; Glycerophosphoglycerol; Sn-Glycero-3-phospho-1-inositol; Glycerophosphoserine; D-Glucose 6-phosphate; D-Galactose; Beta D-Galactose; Alpha-D-Galactose 1-phosphate; D-Galactarate; D-Galactonate; L-Galactonate; Galactitol; D-Galacturonate; D-Glucosamine; D-Glucosamine 6-phosphate; GDP; D-Gluconate; D-Glucarate; D-Glucuronate; D-Glucuronate 1-phosphate; L-Glutamine; L-Glutamate; Glycine; D-Glyceraldehyde; Glycine betaine; Glycerol; (R)-Glycerate; Glycerol 2-phosphate; Glycerol 3-phosphate; Glycolate; GMP; Guanosine; Oxidized glutathione; Reduced glutathione; GTP; Guanine; H2; Hydrogen peroxide; Hydrogen sulfide.
Boundary reactions, extracellular space, leaves the system: Hepta-acylated core oligosaccharide lipid A (E. coli); Hepta-acylated KDO(2)-lipid (A); Hexadecanoate (n-C16:0); Hexadecenoate (n-C16:1); Hg2+; L-Histidine; L-Homoserine; Hexanoate (n-C6:0); Hypoxanthine; L-Idonate; L-Isoleucine; IMP; Indole; Myo-Inositol; Inosine; Isethionic acid; KDO(2)-lipid IV(A); D-Lactate; L-Lactate; Lactose; L-Leucine; KDO(2)-lipid (A); Cold adapted KDO(2)-lipid (A); L-Lysine; L-Lyxose; D-Malate; L-Malate; Maltose; Maltohexaose; Maltopentaose; Maltotriose; Maltotetraose; D-Mannose; D-Mannose 6-phosphate; 2(alpha-D-Mannosyl)-D-glycerate; Melibiose; D-Methionine; L-Methionine; L-methionine-R-sulfoxide; L-Methionine Sulfoxide; S-Methyl-L-methionine; D-Mannitol; Methanesulfonate; Nitrous oxide; Nicotinate; Nickel; NMN; Nitric oxide; Nitrite; Nitrate; Superoxide anion; Octadecanoate (n-C18:0); Octadecenoate (n-C18:1); Octanoate (n-C8:0); Ornithine; Orotate; Phenylacetaldehyde; Phenethylamine; L-Phenylalanine; Protoheme; (R)-Pantothenate; Propionate (n-C3:0); Propanal; Phenylpropanoate; Phosphonate; L-Proline; L-Prolinylglycine; Psicoselysine; O-Phospho-L-serine; Putrescine; Pyruvate; Alpha-D-Ribose 5-phosphate; Ribitol; D-Ribose; L-Rhamnose; D-Sorbitol; D-Serine; L-Serine; Shikimate; Sulfur dioxide; Sulfite; Spermidine; Succinate; Sucrose; Sulfoacetate; L-tartrate; Taurine; Thiocyanate; Thiamin; L-Threonine; L-Threonine O-3-phosphate; Thymine; Thymidine; Trimethylamine; Trimethylamine N-oxide; Trehalose; L-Tryptophan; Thiosulfate; Tetradecanoate (n-C14:0); Tetradecenoate (n-C14:1); Tyramine; L-Tyrosine; Phosphotyrosine; UDP-N-acetyl-D-glucosamine; UDP-N-acetyl-D-galactosamine; UDPglucose; UDPgalactose; UDP-D-glucuronate; UMP; Uracil; Urea; Uridine; L-Valine; Xanthine; Xanthosine 5'-phosphate; Xanthosine; D-Xylose; L-Xylulose.
Boundary reactions, extracellular space, both ways: Calcium; Chloride; CO2; Co2+; Cu2+; Fe2+; Fe3+; D-Glucose; H+; H2O; Potassium; Magnesium; Mn2+; Molybdate; Sodium; Ammonium; O2; Phosphate; Sulfate; Tungstate; Zinc.
Boundary reactions, cytosol, both ways: DNA; DNA 5-methylcytosine.